Organism: Rattus norvegicus
Category: Metabolic

## Description
A triglyceride (TG, triacylglycerol, TAG, or triacylglyceride) is an ester derived from glycerol and three fatty acids. Triglycerides are the main constituents of body fat in humans and other animals, as well as vegetable fat. They are also present in the blood to enable the bidirectional transference of adipose fat and blood glucose from the liver, and are a major component of human skin oils (Wikipedia). De novo biosynthesis of triglycerides is also known as the phosphatidic acid pathway, and it is mainly associated with the liver and adipose tissue. All membrane-localized enzymes are coloured dark green in the image. First, dihydroxyacetone phosphate (or glycerone phosphate) from glycolysis is used by the cytosolic enzyme glycerol-3-phosphate dehydrogenase [NAD(+)] to synthesize sn-glycerol 3-phosphate. Second, the mitochondrial outer membrane enzyme glycerol-3-phosphate acyltransferase esterifies an acyl-group to the sn-1 position of sn-glycerol 3-phosphate to form 1-acyl-sn-glycerol 3-phosphate (lysophosphatidic acid or LPA). The next three steps are localized to the endoplasmic reticulum membrane. The enzyme 1-acyl-sn-glycerol-3-phosphate acyltransferase converts LPA into phosphatidic acid (1,2-diacyl-sn-glycerol 3-phosphate) by esterifying an acyl-group to the sn-2 position of the glycerol backbone. Next, magnesium-dependent phosphatidate phosphatase catalyzes the conversion of phosphatidic acid into diacylglycerol. Last, the enzyme diacylglycerol O-acyltransferase synthesizes triacylglycerol from diacylglycerol and a fatty acyl-CoA.

## Proteins
Glycerol-3-phosphate dehydrogenase [NAD(+)] (Gpd1l, D3ZAP9); Glycerol-3-phosphate acyltransferase 2, mitochondrial (Gpat2, D3ZI76); 1-acylglycerol-3-phosphate O-acyltransferase 1; Lipin 2; Diacylglycerol O-acyltransferase 1 (Dgat1, Q9ERM3)

## Metabolites
Coenzyme A; DG(10:0/12:0/0:0); Decanoyl-CoA; Dihydroxyacetone phosphate; Glycerol 3-phosphate; Hydrogen Ion; Isotetracosanoyl-CoA; LPA(10:0/0:0); Lauroyl-CoA; NAD; NADH; PA(10:0/12:0); Phosphate; TG(10:0/12:0/i-24:0); Water

## Steps
1. NADH + Dihydroxyacetone phosphate + Hydrogen Ion => NAD + Glycerol 3-phosphate; catalysed by Glycerol-3-phosphate dehydrogenase [NAD(+)], cytoplasmic (Gpd1l)
2. Decanoyl-CoA + Glycerol 3-phosphate => Coenzyme A + LPA(10:0/0:0); catalysed by Glycerol-3-phosphate acyltransferase 2, mitochondrial (Gpat2)
3. Transport: LPA(10:0/0:0) [Mitochondrial Outer Membrane] => LPA(10:0/0:0) [Endoplasmic Reticulum Membrane]
4. Lauroyl-CoA + LPA(10:0/0:0) => Coenzyme A + PA(10:0/12:0); catalysed by 1-acylglycerol-3-phosphate O-acyltransferase 1
5. PA(10:0/12:0) + Water => DG(10:0/12:0/0:0) + Phosphate; catalysed by Lipin 2
6. Isotetracosanoyl-CoA + DG(10:0/12:0/0:0) => TG(10:0/12:0/i-24:0) + Coenzyme A; catalysed by Diacylglycerol O-acyltransferase (Dgat1)

## Linked pathways
Glycolysis via Dihydroxyacetone phosphate

Pathway: De Novo Triacylglycerol Biosynthesis TG(10:0/12:0/i-24:0) (SMP0104877, PW105918)